firefly bioluminescence in an organism or community that the file does not name
Subsystem of filtered-Reactions.tbl (DriesClose/Validation-PaRMMoSaHN), a genome-scale metabolic model of an organism or community that the file does not name. It holds 15 reactions and 4 genes.

1. cellobiose glucohydrolase, EC 3.2.1.21
   H2O + CELB → 2 beta-D-Glucose  (cytosol)
   Genes: OCPOBL_15710 or OCPOBL_19785 or OCPOBL_20655 or OCPOBL_24175

2. cellobiose glucohydrolase, EC 3.2.1.21
   H2O + CELB → 2 D-Glucose  (cytosol)
   Genes: OCPOBL_15710 or OCPOBL_19785 or OCPOBL_20655 or OCPOBL_24175

3. beta-glucosidase (methyl-alpha-D-glucoside), EC 3.2.1.21
   H2O + alpha-Methyl-D-glucoside ⇌ D-Glucose + Methanol  (cytosol)
   Genes: OCPOBL_15710 or OCPOBL_19785 or OCPOBL_20655 or OCPOBL_24175

4. beta-glucosidase, EC 3.2.1.21
   H2O + beta-Methylglucoside ⇌ D-Glucose + Methanol  (cytosol)
   Genes: OCPOBL_15710 or OCPOBL_19785 or OCPOBL_20655 or OCPOBL_24175

5. beta-D-Glucosyl-2-coumarinate glucohydrolase, EC 3.2.1.21
   H2O + beta-D-Glucosyl-2-coumarinate → D-Glucose + 2-Coumarinate  (cytosol)
   Genes: OCPOBL_15710 or OCPOBL_19785 or OCPOBL_20655 or OCPOBL_24175

6. D-Glucoside glucohydrolase, EC 3.2.1.21
   H2O + D-Glucoside → D-Glucose + ROH  (cytosol)
   Genes: OCPOBL_15710 or OCPOBL_19785 or OCPOBL_20655 or OCPOBL_24175

7. Cyanoglycoside glucohydrolase, EC 3.2.1.21
   H2O + Cyanoglycoside → D-Glucose + Cyanohydrin  (cytosol)
   Genes: OCPOBL_15710 or OCPOBL_19785 or OCPOBL_20655 or OCPOBL_24175

8. cellobiose glucohydrolase, EC 3.2.1.21
   H2O + beta-Cellobiose → 2 beta-D-Glucose  (cytosol)
   Genes: OCPOBL_15710 or OCPOBL_19785 or OCPOBL_20655 or OCPOBL_24175

9. cellobiose glucohydrolase, EC 3.2.1.21
   H2O + alpha-Cellobiose → 2 ALPHA-D-GLUCOSE  (cytosol)
   Genes: OCPOBL_15710 or OCPOBL_19785 or OCPOBL_20655 or OCPOBL_24175

10. Cyanoglycoside glucohydrolase, EC 3.2.1.21
   H2O + Cyanoglycoside → beta-D-Glucose + Cyanohydrin  (cytosol)
   Genes: OCPOBL_15710 or OCPOBL_19785 or OCPOBL_20655 or OCPOBL_24175

11. Cyanoglycoside glucohydrolase, EC 3.2.1.21
   H2O + Cyanoglycoside → Cyanohydrin + ALPHA-D-GLUCOSE  (cytosol)
   Genes: OCPOBL_15710 or OCPOBL_19785 or OCPOBL_20655 or OCPOBL_24175

12. beta-D-Glucosyl-2-coumarinate glucohydrolase, EC 3.2.1.21
   H2O + beta-D-Glucosyl-2-coumarinate → beta-D-Glucose + 2-Coumarinate  (cytosol)
   Genes: OCPOBL_15710 or OCPOBL_19785 or OCPOBL_20655 or OCPOBL_24175

13. beta-D-Glucosyl-2-coumarinate glucohydrolase, EC 3.2.1.21
   H2O + beta-D-Glucosyl-2-coumarinate → 2-Coumarinate + ALPHA-D-GLUCOSE  (cytosol)
   Genes: OCPOBL_15710 or OCPOBL_19785 or OCPOBL_20655 or OCPOBL_24175

14. 1,4-beta-D-Glucan glucohydrolase, EC 3.2.1.21
   H2O + Cellulose → beta-D-Glucose  (cytosol)
   Genes: OCPOBL_15710 or OCPOBL_19785 or OCPOBL_20655 or OCPOBL_24175

15. Extracellular cellulose degradation, EC 3.2.1.21
   499 H2O + Cellulose-e0 → 500 D-Glucose  (extracellular space)
   Genes: OCPOBL_15710 or OCPOBL_19785 or OCPOBL_20655 or OCPOBL_24175